Pathway: Biosynthesis of cofactors - Bacteroides difficilis
KEGG pathway bds01240
Organism: Bacteroides difficilis (Prokaryotes > Bacteria > Bacteroidota > Bacteroides)
Derived from the reference map by orthology, which does not show that the pathway is active here.
Only part of this genome's gene assignments is listed here.
Class: Pathway map

## Pimeloyl-ACP biosynthesis, BioC-BioH pathway, malonyl-ACP => pimeloyl-ACP (module M00572, complete in this genome)
1) Malonyl-[acyl-carrier protein] => Malonyl-[acp] methyl ester. S-Adenosyl-L-methionine + Malonyl-[acyl-carrier protein] <=> S-Adenosyl-L-homocysteine + Malonyl-[acp] methyl ester (R09543, EC 2.1.1.197). Catalysed by malonyl-CoA O-methyltransferase: bioC (ACNOGP_12035).
2) Malonyl-[acp] methyl ester => 3-Ketoglutaryl-[acp] methyl ester. Malonyl-[acp] methyl ester + Malonyl-[acyl-carrier protein] <=> 3-Ketoglutaryl-[acp] methyl ester + CO2 + Acyl-carrier protein (R10115, EC 2.3.1.179, 2.3.1.41). Catalysed by 3-oxoacyl-[acyl-carrier-protein] synthase I: ACNOGP_07930; 3-oxoacyl-[acyl-carrier-protein] synthase II: fabF (ACNOGP_03240).
3) 3-Ketoglutaryl-[acp] methyl ester => 3-Hydroxyglutaryl-[acp] methyl ester. 3-Ketoglutaryl-[acp] methyl ester + NADPH + H+ <=> 3-Hydroxyglutaryl-[acp] methyl ester + NADP+ (R10116, EC 1.1.1.100). Catalysed by 3-oxoacyl-[acyl-carrier protein] reductase: fabG (ACNOGP_01490).
4) 3-Hydroxyglutaryl-[acp] methyl ester => Enoylglutaryl-[acp] methyl ester. Reaction R10117.
5) Enoylglutaryl-[acp] methyl ester => Glutaryl-[acp] methyl ester. Reaction R10118.
6) Glutaryl-[acp] methyl ester => 3-Ketopimeloyl-[acp] methyl ester. Glutaryl-[acp] methyl ester + Malonyl-[acyl-carrier protein] <=> 3-Ketopimeloyl-[acp] methyl ester + CO2 + Acyl-carrier protein (R10119, EC 2.3.1.179, 2.3.1.41). Catalysed by 3-oxoacyl-[acyl-carrier-protein] synthase I: ACNOGP_07930; 3-oxoacyl-[acyl-carrier-protein] synthase II: fabF.
7) 3-Ketopimeloyl-[acp] methyl ester => 3-Hydroxypimeloyl-[acp] methyl ester. 3-Ketopimeloyl-[acp] methyl ester + NADPH + H+ <=> 3-Hydroxypimeloyl-[acp] methyl ester + NADP+ (R10120, EC 1.1.1.100). Catalysed by 3-oxoacyl-[acyl-carrier protein] reductase: fabG.
8) 3-Hydroxypimeloyl-[acp] methyl ester => Enoylpimeloyl-[acp] methyl ester. Reaction R10121.
9) Enoylpimeloyl-[acp] methyl ester => Pimeloyl-[acyl-carrier protein] methyl ester. Reaction R10122.
10) Pimeloyl-[acyl-carrier protein] methyl ester => Pimeloyl-[acyl-carrier protein]. Reaction R09725.

## Lipoic acid biosynthesis, plants and bacteria, octanoyl-ACP => dihydrolipoyl-E2/H (module M00881, complete in this genome)
1) Octanoyl-[acp] => [Lipoyl-carrier protein E2]-N6-octanoyl-L-lysine. Octanoyl-[acp] + Lipoyl-carrier protein E2 <=> [Lipoyl-carrier protein E2]-N6-octanoyl-L-lysine + Acyl-carrier protein (R12427, EC 2.3.1.181). Catalysed by lipoyl(octanoyl) transferase: lipB (ACNOGP_16470).
2) [Lipoyl-carrier protein E2]-N6-octanoyl-L-lysine => Enzyme N6-(dihydrolipoyl)lysine. [Lipoyl-carrier protein E2]-N6-octanoyl-L-lysine + [Fe-S] cluster scaffold protein carrying a [4Fe-4S]2+ cluster + 2 S-Adenosyl-L-methionine + 2 Reduced [2Fe-2S] ferredoxin + 8 H+ <=> Enzyme N6-(dihydrolipoyl)lysine + [Fe-S] cluster scaffold protein + 2 Hydrogen sulfide + 4 Fe2+ + 2 L-Methionine + 2 5'-Deoxyadenosine + 2 Oxidized [2Fe-2S] ferredoxin (R12423, EC 2.8.1.8). Catalysed by lipoyl synthase: lipA (ACNOGP_08750).
3) From the substrate of step 1: Octanoyl-[acp] => [Glycine cleavage system H]-N6-octanoyl-L-lysine. Octanoyl-[acp] + Glycine cleavage system H <=> [Glycine cleavage system H]-N6-octanoyl-L-lysine + Acyl-carrier protein (R12428, EC 2.3.1.181). Catalysed by lipoyl(octanoyl) transferase: lipB.
4) [Glycine cleavage system H]-N6-octanoyl-L-lysine => Dihydrolipoylprotein. [Glycine cleavage system H]-N6-octanoyl-L-lysine + [Fe-S] cluster scaffold protein carrying a [4Fe-4S]2+ cluster + 2 S-Adenosyl-L-methionine + 2 Reduced [2Fe-2S] ferredoxin + 8 H+ <=> Dihydrolipoylprotein + [Fe-S] cluster scaffold protein + 2 Hydrogen sulfide + 4 Fe2+ + 2 L-Methionine + 2 5'-Deoxyadenosine + 2 Oxidized [2Fe-2S] ferredoxin (R12424, EC 2.8.1.8). Catalysed by lipoyl synthase: lipA.

## Biotin biosynthesis, pimeloyl-ACP/CoA => biotin (module M00123, complete in this genome)
1) Pimeloyl-[acyl-carrier protein] => 8-Amino-7-oxononanoate. Reaction R10124.
2) New starting compound: Pimeloyl-CoA => 8-Amino-7-oxononanoate. Reaction R03210.
3) 8-Amino-7-oxononanoate => 7,8-Diaminononanoate. S-Adenosyl-L-methionine + 8-Amino-7-oxononanoate <=> S-Adenosyl-4-methylthio-2-oxobutanoate + 7,8-Diaminononanoate (R03231, EC 2.6.1.62). Catalysed by adenosylmethionine---8-amino-7-oxononanoate aminotransferase: bioA (ACNOGP_12050).
4) 7,8-Diaminononanoate => Dethiobiotin. ATP + 7,8-Diaminononanoate + CO2 <=> ADP + Orthophosphate + Dethiobiotin (R03182, EC 6.3.3.3). Catalysed by dethiobiotin synthetase: bioD (ACNOGP_12030).
5) Dethiobiotin => Biotin. Dethiobiotin + Sulfur donor + 2 S-Adenosyl-L-methionine + 2 e- + 2 H+ <=> Biotin + 2 L-Methionine + 2 5'-Deoxyadenosine (R01078, EC 2.8.1.6). Catalysed by biotin synthase: hydE (ACNOGP_20565).

## Adenine ribonucleotide biosynthesis, IMP => ADP,ATP (module M00049, complete in this genome)
1) IMP => N6-(1,2-Dicarboxyethyl)-AMP. Reaction R01135.
2) N6-(1,2-Dicarboxyethyl)-AMP => AMP. N6-(1,2-Dicarboxyethyl)-AMP <=> Fumarate + AMP (R01083, EC 4.3.2.2). Catalysed by adenylosuccinate lyase: purB (ACNOGP_07350).
3) AMP => ADP. Reaction R00127 or R00333.
4) ADP => ATP. ATP + NDP <=> ADP + Nucleoside triphosphate (R00331, EC 2.7.4.6). Catalysed by nucleoside-diphosphate kinase: ndk (ACNOGP_07695).

## NAD biosynthesis, aspartate => quinolinate => NAD (module M00115, partly present)
1) L-Aspartate => Iminoaspartate. L-Aspartate + Oxygen <=> Iminoaspartate + Hydrogen peroxide (R00481, EC 1.4.3.16). Catalysed by L-aspartate oxidase: nadB (ACNOGP_04090).
2) Iminoaspartate => Quinolinate. Quinolinate + 2 H2O + Orthophosphate <=> Iminoaspartate + Glycerone phosphate (R04292, EC 2.5.1.72). Catalysed by quinolinate synthase: nadA (ACNOGP_04255).
3) Quinolinate => Nicotinate D-ribonucleotide. Nicotinate D-ribonucleotide + Diphosphate + CO2 <=> Quinolinate + 5-Phospho-alpha-D-ribose 1-diphosphate (R03348, EC 2.4.2.19). Catalysed by nicotinate-nucleotide pyrophosphorylase (carboxylating): nadC (ACNOGP_10560).
4) Nicotinate D-ribonucleotide => Deamino-NAD+. ATP + Nicotinate D-ribonucleotide <=> Diphosphate + Deamino-NAD+ (R03005, EC 2.7.7.18). Catalysed by nicotinate-nucleotide adenylyltransferase: nadD (ACNOGP_21200).
5) Deamino-NAD+ => NAD+. Reaction R00189 or R00257.

## Pyrimidine ribonucleotide biosynthesis, UMP => UDP/UTP,CDP/CTP (module M00052, partly present)
1) UMP <=> UDP. ATP + UMP <=> ADP + UDP (R00158, EC 2.7.4.22). Catalysed by uridylate kinase: pyrH (ACNOGP_00335).
2) UDP <=> UTP. ATP + UDP <=> ADP + UTP (R00156, EC 2.7.4.6). Catalysed by nucleoside-diphosphate kinase: ndk.
3) UTP => CTP. Reaction R00571 or R00573.
4) CTP <=> CDP. ATP + CDP <=> ADP + CTP (R00570, EC 2.7.4.6). Catalysed by nucleoside-diphosphate kinase: ndk.

## C1-unit interconversion, prokaryotes (module M00140, partly present)
1) Tetrahydrofolate => 5,10-Methylenetetrahydrofolate. 5,10-Methylenetetrahydrofolate + Glycine + H2O <=> Tetrahydrofolate + L-Serine (R00945, EC 2.1.2.1). Catalysed by glycine hydroxymethyltransferase: glyA (ACNOGP_14170).
2) 5,10-Methylenetetrahydrofolate <=> 5,10-Methenyltetrahydrofolate. 5,10-Methylenetetrahydrofolate + NADP+ <=> 5,10-Methenyltetrahydrofolate + NADPH (R01220, EC 1.5.1.5). Catalysed by methylenetetrahydrofolate dehydrogenase (NADP+) / methenyltetrahydrofolate cyclohydrolase: folD (ACNOGP_10365).
3) 5,10-Methenyltetrahydrofolate <=> 10-Formyltetrahydrofolate. 5,10-Methenyltetrahydrofolate + H2O <=> 10-Formyltetrahydrofolate + H+ (R01655, EC 3.5.4.9). Catalysed by methylenetetrahydrofolate dehydrogenase (NADP+) / methenyltetrahydrofolate cyclohydrolase: folD.
4) 10-Formyltetrahydrofolate => Tetrahydrofolate. Reaction R00943.

## Pantothenate biosynthesis, valine/L-aspartate => pantothenate (module M00119, partly present)
1) L-Valine <=> 3-Methyl-2-oxobutanoic acid. Reaction R01214.
2) 3-Methyl-2-oxobutanoic acid => 2-Dehydropantoate. 5,10-Methylenetetrahydrofolate + 3-Methyl-2-oxobutanoic acid + H2O <=> Tetrahydrofolate + 2-Dehydropantoate (R01226, EC 2.1.2.11). Catalysed by 3-methyl-2-oxobutanoate hydroxymethyltransferase: panB (ACNOGP_14035).
3) 2-Dehydropantoate => (R)-Pantoate. Reaction R02472.
4) New starting compound: L-Aspartate => beta-Alanine. L-Aspartate <=> beta-Alanine + CO2 (R00489, EC 4.1.1.11). Catalysed by aspartate 1-decarboxylase: panD (ACNOGP_09065).
5) (R)-Pantoate + beta-Alanine => Pantothenate. ATP + (R)-Pantoate + beta-Alanine <=> AMP + Diphosphate + Pantothenate (R02473, EC 6.3.2.1). Catalysed by pantoate--beta-alanine ligase: panC (ACNOGP_09060).

## Further reactions
  Isochorismate => 2-Succinyl-5-enolpyruvyl-6-hydroxy-3-cyclohexene-1-carboxylate. Isochorismate + 2-Oxoglutarate <=> 2-Succinyl-5-enolpyruvyl-6-hydroxy-3-cyclohexene-1-carboxylate + CO2 (R08165, EC 2.2.1.9). Catalysed by 2-succinyl-5-enolpyruvyl-6-hydroxy-3-cyclohexene-1-carboxylate synthase: menD (ACNOGP_18815).
  2-Succinylbenzoyl-CoA => 1,4-Dihydroxy-2-naphthoyl-CoA. 2-Succinylbenzoyl-CoA <=> 1,4-Dihydroxy-2-naphthoyl-CoA + H2O (R07263, EC 4.1.3.36). Catalysed by naphthoate synthase: menB (ACNOGP_18810).
  L-Glutamate => L-Glutamyl-tRNA(Glu). tRNA(Glu) + L-Glutamate + ATP <=> L-Glutamyl-tRNA(Glu) + Diphosphate + AMP (R05578, EC 6.1.1.17). Catalysed by glutamyl-tRNA synthetase: gltX (ACNOGP_02585).
  2,5-Diamino-6-(5-phospho-D-ribosylamino)pyrimidin-4(3H)-one => 5-Amino-6-(5'-phosphoribosylamino)uracil. 2,5-Diamino-6-(5-phospho-D-ribosylamino)pyrimidin-4(3H)-one + H2O <=> 5-Amino-6-(5'-phosphoribosylamino)uracil + Ammonia (R03459, EC 3.5.4.26). Catalysed by diaminohydroxyphosphoribosylaminopyrimidine deaminase / 5-amino-6-(5-phosphoribosylamino)uracil reductase: ribD (ACNOGP_01745).
  5-Amino-6-(5'-phosphoribosylamino)uracil => 5-Amino-6-(5'-phospho-D-ribitylamino)uracil. 5-Amino-6-(5'-phospho-D-ribitylamino)uracil + NADP+ <=> 5-Amino-6-(5'-phosphoribosylamino)uracil + NADPH + H+ (R03458, EC 1.1.1.193). Catalysed by diaminohydroxyphosphoribosylaminopyrimidine deaminase / 5-amino-6-(5-phosphoribosylamino)uracil reductase: ribD.
  5-Amino-6-(5'-phospho-D-ribitylamino)uracil => 5-Amino-6-(1-D-ribitylamino)uracil. 5-Amino-6-(5'-phospho-D-ribitylamino)uracil + H2O <=> 5-Amino-6-(1-D-ribitylamino)uracil + Orthophosphate (R07280, EC 3.1.3.104). Catalysed by 5-amino-6-(5-phospho-D-ribitylamino)uracil phosphatase: ACNOGP_15815.
  5-Amino-6-(1-D-ribitylamino)uracil + L-3,4-Dihydroxybutan-2-one 4-phosphate => 6,7-Dimethyl-8-(D-ribityl)lumazine. 5-Amino-6-(1-D-ribitylamino)uracil + L-3,4-Dihydroxybutan-2-one 4-phosphate <=> 6,7-Dimethyl-8-(D-ribityl)lumazine + 2 H2O + Orthophosphate (R04457, EC 2.5.1.78). Catalysed by 6,7-dimethyl-8-ribityllumazine synthase: ribH (ACNOGP_08910).
  L-Tyrosine => Iminoglycine. L-Tyrosine + S-Adenosyl-L-methionine + Reduced acceptor <=> Iminoglycine + 4-Cresol + 5'-Deoxyadenosine + L-Methionine + Acceptor (R10246, EC 4.1.99.19). Catalysed by 2-iminoacetate synthase: thiH (ACNOGP_13760), hydG (ACNOGP_20570).
  Aminoimidazole ribotide => 4-Amino-2-methyl-5-(phosphooxymethyl)pyrimidine. Aminoimidazole ribotide + S-Adenosyl-L-methionine <=> 4-Amino-2-methyl-5-(phosphooxymethyl)pyrimidine + 5'-Deoxyadenosine + L-Methionine + Formate + CO (R03472, EC 4.1.99.17). Catalysed by phosphomethylpyrimidine synthase: thiC (ACNOGP_13765).
  Thiamin monophosphate => Thiamin diphosphate. ATP + Thiamin monophosphate <=> ADP + Thiamin diphosphate (R00617, EC 2.7.4.16). Catalysed by thiamine-monophosphate kinase: thiL (ACNOGP_20780).
  7,8-Dihydroneopterin => 6-(Hydroxymethyl)-7,8-dihydropterin. 7,8-Dihydroneopterin <=> Glycolaldehyde + 6-(Hydroxymethyl)-7,8-dihydropterin (R03504, EC 4.1.2.25). Catalysed by 7,8-dihydroneopterin aldolase/epimerase/oxygenase: folB (ACNOGP_00030).
  6-(Hydroxymethyl)-7,8-dihydropterin => Dihydropteroate. 6-(Hydroxymethyl)-7,8-dihydropterin + 4-Aminobenzoate <=> Dihydropteroate + H2O (R03066, EC 2.5.1.15). Catalysed by dihydropteroate synthase: folP (ACNOGP_02020).
  6-Hydroxymethyl-7,8-dihydropterin diphosphate => Dihydropteroate. 6-Hydroxymethyl-7,8-dihydropterin diphosphate + 4-Aminobenzoate <=> Diphosphate + Dihydropteroate (R03067, EC 2.5.1.15). Catalysed by dihydropteroate synthase: folP.
  4-Phospho-D-erythronate <=> 2-Oxo-3-hydroxy-4-phosphobutanoate. 4-Phospho-D-erythronate + NAD+ <=> 2-Oxo-3-hydroxy-4-phosphobutanoate + NADH + H+ (R04210, EC 1.1.1.290). Catalysed by erythronate-4-phosphate dehydrogenase: pdxB (ACNOGP_03225).
  2-Oxo-3-hydroxy-4-phosphobutanoate <=> O-Phospho-4-hydroxy-L-threonine. O-Phospho-4-hydroxy-L-threonine + 2-Oxoglutarate <=> 2-Oxo-3-hydroxy-4-phosphobutanoate + L-Glutamate (R05085, EC 2.6.1.52). Catalysed by phosphoserine aminotransferase: serC (ACNOGP_16560).
  Pyridoxine phosphate => Pyridoxal phosphate. Pyridoxine phosphate + Oxygen <=> Hydrogen peroxide + Pyridoxal phosphate (R00278, EC 1.4.3.5). Catalysed by pyridoxamine 5'-phosphate oxidase: pdxH (ACNOGP_10495).
  Pantetheine 4'-phosphate => Dephospho-CoA. ATP + Pantetheine 4'-phosphate <=> Diphosphate + Dephospho-CoA (R03035, EC 2.7.7.3). Catalysed by pantetheine-phosphate adenylyltransferase: coaD (ACNOGP_04970).
  L-Glutamine => Carbamoyl phosphate. 2 ATP + L-Glutamine + HCO3- + H2O <=> 2 ADP + Orthophosphate + L-Glutamate + Carbamoyl phosphate (R00575, EC 6.3.5.5). Catalysed by carbamoyl-phosphate synthase small subunit: carA (ACNOGP_13135).
  Carbamoyl phosphate => N-Carbamoyl-L-aspartate. Carbamoyl phosphate + L-Aspartate <=> Orthophosphate + N-Carbamoyl-L-aspartate (R01397, EC 2.1.3.2). Catalysed by aspartate carbamoyltransferase catalytic subunit: pyrB (ACNOGP_14190); aspartate carbamoyltransferase regulatory subunit: pyrI (ACNOGP_14185).
  (S)-Dihydroorotate => Orotate. (S)-Dihydroorotate + NAD+ <=> Orotate + H+ + NADH (R01869, EC 1.3.1.14). Catalysed by dihydroorotate dehydrogenase electron transfer subunit: ACNOGP_15560.
  Orotate + 5-Phospho-alpha-D-ribose 1-diphosphate => Orotidine 5'-phosphate. Orotidine 5'-phosphate + Diphosphate <=> Orotate + 5-Phospho-alpha-D-ribose 1-diphosphate (R01870, EC 2.4.2.10). Catalysed by orotate phosphoribosyltransferase: pyrE (ACNOGP_01730).
  Orotidine 5'-phosphate => UMP. Orotidine 5'-phosphate <=> UMP + CO2 (R00965, EC 4.1.1.23). Catalysed by orotidine-5'-phosphate decarboxylase: pyrF (ACNOGP_08800).
  8-Amino-7-(carboxyamino)nonanoate => Dethiobiotin. 8-Amino-7-(carboxyamino)nonanoate + ATP <=> Dethiobiotin + ADP + Orthophosphate (R12934, EC 6.3.3.3). Catalysed by dethiobiotin synthetase: bioD.
  GTP => 7,8-Dihydroneopterin 3'-triphosphate. GTP + H2O <=> 7,8-Dihydroneopterin 3'-triphosphate + Formate (R00424, EC 3.5.4.16). Catalysed by GTP cyclohydrolase IA: folE (ACNOGP_07725).
  Enzyme N6-(dihydrolipoyl)lysine <=> Enzyme N6-(lipoyl)lysine. Enzyme N6-(dihydrolipoyl)lysine + NAD+ <=> Enzyme N6-(lipoyl)lysine + NADH + H+ (R07618, EC 1.8.1.4). Catalysed by dihydrolipoyl dehydrogenase: lpdA (ACNOGP_04080), lpdA (ACNOGP_18765).
  Pyridoxal <=> Pyridoxal phosphate. ATP + Pyridoxal <=> ADP + Pyridoxal phosphate (R00174, EC 2.7.1.35). Catalysed by pyridoxine kinase: ACNOGP_09770.
  L-Methionine => S-Adenosyl-L-methionine. Orthophosphate + Diphosphate + S-Adenosyl-L-methionine <=> ATP + L-Methionine + H2O (R00177, EC 2.5.1.6). Catalysed by S-adenosylmethionine synthetase: metK (ACNOGP_03980).
  Nicotinate => Nicotinate D-ribonucleotide. Nicotinate D-ribonucleotide + Diphosphate + ADP + Orthophosphate <=> Nicotinate + 5-Phospho-alpha-D-ribose 1-diphosphate + ATP + H2O + H+ (R01724, EC 6.3.4.21). Catalysed by nicotinate phosphoribosyltransferase: pncB (ACNOGP_20870).
  Pyridoxine <=> Pyridoxine phosphate. ATP + Pyridoxine <=> ADP + Pyridoxine phosphate (R01909, EC 2.7.1.35). Catalysed by pyridoxine kinase: ACNOGP_09770.

## Modules complete in this genome
  Adenine ribonucleotide biosynthesis, IMP => ADP,ATP (M00049)
  Coenzyme A biosynthesis, pantothenate => CoA (M00120)
  Biotin biosynthesis, pimeloyl-ACP/CoA => biotin (M00123)
  Pimeloyl-ACP biosynthesis, BioC-BioH pathway, malonyl-ACP => pimeloyl-ACP (M00572)
  Lipoic acid biosynthesis, plants and bacteria, octanoyl-ACP => dihydrolipoyl-E2/H (M00881)
